RNA degradation - Shewanella baltica OS678
KEGG pathway sbt03018
Organism: Shewanella baltica OS678 (Prokaryotes > Bacteria > other Gammaproteobacteria > Shewanella)
The steps and any description are KEGG's general ones. This genome's genes are matched to them by orthology.
Class: Genetic Information Processing > Folding, sorting and degradation

[Genes]
* Sbal678_1291: NUDIX hydrolase [K08311; EC 3.6.1.-]
* Sbal678_1789: ribonuclease, Rne/Rng family [K08300; EC 3.1.26.12]
* Sbal678_4102: DEAD/DEAH box helicase domain protein [K03732; EC 5.6.2.7]
* Sbal678_3286: enolase [K01689; EC 4.2.1.11]
* Sbal678_3427: polyribonucleotide nucleotidyltransferase [K00962; EC 2.7.7.8]
* Sbal678_0930: DEAD/DEAH box helicase domain protein [K11927; EC 5.6.2.7]
* Sbal678_2948: DEAD/DEAH box helicase domain protein [K11927; EC 5.6.2.7]
* Sbal678_2053: DEAD/DEAH box helicase domain protein [K11927; EC 5.6.2.7]
* Sbal678_3248: DEAD/DEAH box helicase domain protein [K11927; EC 5.6.2.7]
* Sbal678_1361: DEAD/DEAH box helicase domain protein [K11927; EC 5.6.2.7]
* Sbal678_1396: DEAD/DEAH box helicase domain protein [K11927; EC 5.6.2.7]
* Sbal678_0755: ribonuclease R [K12573; EC 3.1.13.1]
* Sbal678_0588: DEAD/DEAH box helicase domain protein [K05592; EC 5.6.2.7]
* Sbal678_2377: ATP-dependent DNA helicase, RecQ family [K03654; EC 5.6.2.4]
* Sbal678_0403: ATP-dependent DNA helicase RecQ [K03654; EC 5.6.2.4]
* Sbal678_4104: transcription termination factor Rho [K03628]
* Sbal678_3557: chaperone protein DnaK [K04043]
* Sbal678_0688: chaperonin GroEL [K04077; EC 5.6.1.7]
* Sbal678_3923: RNA chaperone Hfq [K03666]
* Sbal678_1909: Polyphosphate kinase [K00937; EC 2.7.4.1]
* Sbal678_0904: poly(A) polymerase [K00970; EC 2.7.7.19]
